Heme synthesis in Eubacterium cellulosolvens LD2006
Subsystem of AGORA2 Eubacterium cellulosolvens LD2006, a genome-scale metabolic model of Eubacterium cellulosolvens LD2006, version 2.01. It holds 5 reactions and 5 genes.

- Coproporphyrinogen III + 2 H+ + O2 → 2 CO2 + 2 H2O + Protoporphyrinogen IX in the cytosol. Coproporphyrinogen Oxidase (O2 Required) (EC 1.3.3.3), encoded by T358_RS0105340.
- L-Glutamate 1-semialdehyde ⇌ 5-Amino-4-oxopentanoate in the cytosol. glutamate-1-semialdehyde aminotransferase (EC 5.4.3.8), encoded by T358_RS0106660.
- 2 5-Amino-4-oxopentanoate → 2 H2O + H+ + Porphobilinogen in the cytosol. Porphobilinogen Synthase (EC 4.2.1.24), encoded by T358_RS0106655.
- H2O + 4 Porphobilinogen → Hydroxymethylbilane + 4 Ammonium in the cytosol. Hydroxymethylbilane Synthase (EC 2.5.1.61, 4.3.1.8), encoded by T358_RS0106665.
- Hydroxymethylbilane → H2O + Uroporphyrinogen III in the cytosol. Uroporphyrinogen-Iii Synthase (EC 4.2.1.75), encoded by T358_RS0106670.

Genes: T358_RS0105340, T358_RS0106660, T358_RS0106665, T358_RS0106655, T358_RS0106670